# Citrate cycle (TCA cycle) - Methylobacterium sp. NI91
KEGG pathway meni00020
Organism: Methylobacterium sp. NI91 (Prokaryotes > Bacteria > Alphaproteobacteria > Methylobacterium)
Derived from the reference map by orthology, which does not show that the pathway is active here.
Class: Metabolism > Carbohydrate metabolism

The citrate cycle (TCA cycle, Krebs cycle) is an important aerobic pathway for the final steps of the oxidation of carbohydrates and fatty acids. The cycle starts with acetyl-CoA, the activated form of acetate, derived from glycolysis and pyruvate oxidation for carbohydrates and from beta oxidation of fatty acids. The two-carbon acetyl group in acetyl-CoA is transferred to the four-carbon compound of oxaloacetate to form the six-carbon compound of citrate. In a series of reactions two carbons in citrate are oxidized to CO2 and the reaction pathway supplies NADH for use in the oxidative phosphorylation and other metabolic processes. The pathway also supplies important precursor metabolites including 2-oxoglutarate. At the end of the cycle the remaining four-carbon part is transformed back to oxaloacetate. According to the genome sequence data, many organisms seem to lack genes for the full cycle, but contain genes for specific segments.

Citrate cycle (TCA cycle, Krebs cycle) (module M00009, complete in this genome):
Step 1: Acetyl-CoA + Oxaloacetate <=> Citrate. Citrate + CoA <=> Acetyl-CoA + H2O + Oxaloacetate (R00351, EC 2.3.3.1). Catalysed by citrate synthase: gltA (GU700_23485).
Step 2: Citrate <=> Isocitrate. Citrate <=> cis-Aconitate + H2O (R01325, EC 4.2.1.3). Catalysed by aconitate hydratase A / 2-methylisocitrate dehydratase: acnA (GU700_11950). Then: Isocitrate <=> cis-Aconitate + H2O (R01900, EC 4.2.1.3). Catalysed by aconitate hydratase A / 2-methylisocitrate dehydratase: acnA. Alternatively: Citrate <=> Isocitrate (R01324, EC 4.2.1.3). Catalysed by aconitate hydratase A / 2-methylisocitrate dehydratase: acnA.
Step 3: Isocitrate => 2-Oxoglutarate. Isocitrate + NADP+ <=> Oxalosuccinate + NADPH + H+ (R01899, EC 1.1.1.42). Catalysed by isocitrate dehydrogenase: GU700_14470. Then: Oxalosuccinate <=> 2-Oxoglutarate + CO2 (R00268, EC 1.1.1.42). Catalysed by isocitrate dehydrogenase: GU700_14470. Alternatively: Isocitrate + NADP+ <=> 2-Oxoglutarate + CO2 + NADPH + H+ (R00267, EC 1.1.1.42). Catalysed by isocitrate dehydrogenase: GU700_14470.
Step 4: 2-Oxoglutarate + Enzyme N6-(lipoyl)lysine => [Dihydrolipoyllysine-residue succinyltransferase] S-succinyldihydrolipoyllysine. 2-Oxoglutarate + Thiamin diphosphate <=> 3-Carboxy-1-hydroxypropyl-ThPP + CO2 (R00621, EC 1.2.4.2). Catalysed by 2-oxoglutarate dehydrogenase E1 component: GU700_07365. Then: 3-Carboxy-1-hydroxypropyl-ThPP + Enzyme N6-(lipoyl)lysine <=> [Dihydrolipoyllysine-residue succinyltransferase] S-succinyldihydrolipoyllysine + Thiamin diphosphate (R03316, EC 1.2.4.2). Catalysed by 2-oxoglutarate dehydrogenase E1 component: GU700_07365. Alternatively: 2-Oxoglutarate + Enzyme N6-(lipoyl)lysine <=> [Dihydrolipoyllysine-residue succinyltransferase] S-succinyldihydrolipoyllysine + CO2 (R01700, EC 1.2.4.2). Catalysed by 2-oxoglutarate dehydrogenase E1 component: GU700_07365.
Step 5: [Dihydrolipoyllysine-residue succinyltransferase] S-succinyldihydrolipoyllysine <=> Succinyl-CoA + Enzyme N6-(dihydrolipoyl)lysine. Succinyl-CoA + Enzyme N6-(dihydrolipoyl)lysine <=> CoA + [Dihydrolipoyllysine-residue succinyltransferase] S-succinyldihydrolipoyllysine (R02570, EC 2.3.1.61). Catalysed by 2-oxoglutarate dehydrogenase E2 component (dihydrolipoamide succinyltransferase): odhB (GU700_07360).
Step 6: Enzyme N6-(dihydrolipoyl)lysine <=> Enzyme N6-(lipoyl)lysine. Enzyme N6-(dihydrolipoyl)lysine + NAD+ <=> Enzyme N6-(lipoyl)lysine + NADH + H+ (R07618, EC 1.8.1.4). Catalysed by dihydrolipoyl dehydrogenase: GU700_07350, lpdA (GU700_12760), GU700_20125.
Step 7: Succinyl-CoA <=> Succinate. ATP + Succinate + CoA <=> ADP + Orthophosphate + Succinyl-CoA (R00405, EC 6.2.1.5). Catalysed by succinyl-CoA synthetase alpha subunit: GU700_05800, sucD (GU700_07370); succinyl-CoA synthetase beta subunit: GU700_05805, sucC (GU700_07375).
Step 8: Succinate <=> Fumarate. Quinone + Succinate <=> Hydroquinone + Fumarate (R02164, EC 1.3.5.1). Catalysed by succinate dehydrogenase flavoprotein subunit: GU700_17375; succinate dehydrogenase iron-sulfur subunit: sdhB (GU700_17385); succinate dehydrogenase cytochrome b subunit: sdhC (GU700_17365); succinate dehydrogenase membrane anchor subunit: sdhD (GU700_17370).
Step 9: Fumarate <=> (S)-Malate. (S)-Malate <=> Fumarate + H2O (R01082, EC 4.2.1.2). Catalysed by fumarate hydratase, class II: fumC (GU700_12100).
Step 10: (S)-Malate => Oxaloacetate. (S)-Malate + NAD+ <=> Oxaloacetate + NADH + H+ (R00342, EC 1.1.1.37). Catalysed by malate dehydrogenase: mdh (GU700_07380). Alternatively: (S)-Malate + Quinone <=> Oxaloacetate + Hydroquinone (R00361, EC 1.1.5.4). Catalysed by malate dehydrogenase (quinone): mqo (GU700_06895).

Pyruvate oxidation, pyruvate => acetyl-CoA (module M00307, complete in this genome):
Step 1: Pyruvate + Thiamin diphosphate => 2-(alpha-Hydroxyethyl)thiamine diphosphate. Pyruvate + Thiamin diphosphate <=> 2-(alpha-Hydroxyethyl)thiamine diphosphate + CO2 (R00014, EC 1.2.4.1). Catalysed by pyruvate dehydrogenase E1 component subunit alpha: pdhA (GU700_12740); pyruvate dehydrogenase E1 component subunit beta: GU700_12745.
Step 2: 2-(alpha-Hydroxyethyl)thiamine diphosphate + Enzyme N6-(lipoyl)lysine <=> [Dihydrolipoyllysine-residue acetyltransferase] S-acetyldihydrolipoyllysine + Thiamin diphosphate (R03270, EC 1.2.4.1). Catalysed by pyruvate dehydrogenase E1 component subunit alpha: pdhA; pyruvate dehydrogenase E1 component subunit beta: GU700_12745.
Step 3: [Dihydrolipoyllysine-residue acetyltransferase] S-acetyldihydrolipoyllysine <=> Acetyl-CoA + Enzyme N6-(dihydrolipoyl)lysine. Acetyl-CoA + Enzyme N6-(dihydrolipoyl)lysine <=> CoA + [Dihydrolipoyllysine-residue acetyltransferase] S-acetyldihydrolipoyllysine (R02569, EC 2.3.1.12). Catalysed by pyruvate dehydrogenase E2 component (dihydrolipoyllysine-residue acetyltransferase): GU700_12755.
* Alternative to steps 1-3: Pyruvate => Acetyl-CoA. Pyruvate + CoA + NAD+ <=> Acetyl-CoA + CO2 + NADH + H+ (R00209, EC 1.2.1.104). Catalysed by pyruvate dehydrogenase E1 component subunit alpha: pdhA; pyruvate dehydrogenase E1 component subunit beta: GU700_12745; dihydrolipoyl dehydrogenase: GU700_07350, lpdA, GU700_20125; pyruvate dehydrogenase E2 component (dihydrolipoyllysine-residue acetyltransferase): GU700_12755.
Step 4: Enzyme N6-(dihydrolipoyl)lysine <=> Enzyme N6-(lipoyl)lysine. Reaction R07618 (GU700_07350, lpdA, GU700_20125), as in step 6 of module M00009.

Further reactions:
* Oxaloacetate => Phosphoenolpyruvate. ATP + Oxaloacetate <=> ADP + Phosphoenolpyruvate + CO2 (R00341, EC 4.1.1.49). Catalysed by phosphoenolpyruvate carboxykinase (ATP): GU700_07400.

Compounds on the reference map, across all species:
Pyruvate; Acetyl-CoA; 2-Oxoglutarate; Oxaloacetate; Succinate; Thiamin diphosphate; Phosphoenolpyruvate; Succinyl-CoA; Fumarate; (S)-Malate; Citrate; Isocitrate; cis-Aconitate; 2-(alpha-Hydroxyethyl)thiamine diphosphate; Oxalosuccinate; 3-Carboxy-1-hydroxypropyl-ThPP; Enzyme N6-(lipoyl)lysine; Enzyme N6-(dihydrolipoyl)lysine; [Dihydrolipoyllysine-residue succinyltransferase] S-succinyldihydrolipoyllysine; [Dihydrolipoyllysine-residue acetyltransferase] S-acetyldihydrolipoyllysine

Modules complete in this genome:
* Citrate cycle, first carbon oxidation, oxaloacetate => 2-oxoglutarate (M00010)
* Citrate cycle, second carbon oxidation, 2-oxoglutarate => oxaloacetate (M00011)
* Gluconeogenesis, oxaloacetate => fructose-6P (M00003)
* Citrate cycle (TCA cycle, Krebs cycle) (M00009)
* Pyruvate oxidation, pyruvate => acetyl-CoA (M00307)

Related pathways:
* Glycolysis / Gluconeogenesis; Ascorbate and aldarate metabolism; Fatty acid biosynthesis; Fatty acid degradation; Oxidative phosphorylation; Arginine biosynthesis; Alanine, aspartate and glutamate metabolism; Valine, leucine and isoleucine degradation; Tyrosine metabolism; D-Amino acid metabolism; Glyoxylate and dicarboxylate metabolism
